beta-Lactam resistance - Limosilactobacillus fermentum IFO 3956
KEGG pathway lfe01501
Organism: Limosilactobacillus fermentum IFO 3956 (Prokaryotes > Bacteria > Bacilli > Limosilactobacillus)
Projected from a reference pathway through KEGG orthologs, so not all of it need apply to this organism.
Class: Human Diseases > Drug resistance: antimicrobial

## Interactions and regulation (reference wiring, genes placed by orthology)
Key: -> activation, -| inhibition, => induced expression, =| repressed expression, --- binding, -+- dissociation, ..> indirect effect, -/- lost interaction, ... state change.
beta-Lactam antibiotics -| LAF_1184 [mrcA]; LAF_1332 [pbp2A]

## Genes
LAF_1184: penicillin binding protein 1A [K05366; EC 2.4.99.28, 3.4.16.4]
LAF_1332: penicillin binding protein 2A [K12555; EC 2.4.99.28, 3.4.16.4]
